One subsystem of 939 (emmaatlls/git_repository_emma), a genome-scale metabolic model of an organism or community that the file does not name: 3 reactions and 2 genes.
The model file names no subsystems; reactions are grouped by the subsystem or pathway that their identifiers have in BiGG, VMH, KEGG or MetaCyc, so a group may be only a fragment of its pathway.

- Pyridoxamine + Pyruvate <-> L-Alanine + Pyridoxal in the cytosol. Pyridoxamine-pyruvic transaminase, no gene assigned.
- H+ + NADPH + Pyridoxal -> NADP+ + Pyridoxine in the cytosol. Pyridoxine:NADP+ 4-oxidoreductase (EC 1.1.1.65), encoded by GFFONJ_03416.
- O2 + Pyridoxine -> Hydrogen peroxide + Pyridoxal in the cytosol. Pyridoxine oxidase (EC 1.1.3.12, 1.4.3.5), encoded by GFFONJ_00344.

Subsystem: Vitamin B6 metabolism